Acarbose and validamycin biosynthesis - Microbacterium sp. PAMC 28756
KEGG pathway mip00525
Organism: Microbacterium sp. PAMC 28756 (Prokaryotes > Bacteria > Actinomycetota > Microbacterium)
Genes are placed on KEGG's reference pathway by orthology. The organism may not use every step.
Class: Metabolism > Biosynthesis of other secondary metabolites

[Reactions]
- Acarbose => Acarbose 7IV-phosphate. ATP + Acarbose <=> ADP + Acarbose 7IV-phosphate (R11184, EC 2.7.1.187). Catalysed by acarbose 7IV-phosphotransferase: AXH82_00785.
- D-Glucose 1-phosphate => dTDP-glucose. dTTP + D-Glucose 1-phosphate <=> Diphosphate + dTDP-glucose (R02328, EC 2.7.7.24). Catalysed by glucose-1-phosphate thymidylyltransferase: AXH82_12490.
- dTDP-glucose => dTDP-4-oxo-6-deoxy-D-glucose. dTDP-glucose <=> dTDP-4-oxo-6-deoxy-D-glucose + H2O (R06513, EC 4.2.1.46). Catalysed by dTDP-glucose 4,6-dehydratase: AXH82_12485.

[Compounds on the reference map, across all species]
D-Glucose 1-phosphate; dTDP-glucose; dTDP-4-amino-4,6-dideoxy-D-glucose; Acarbose; dTDP-4-oxo-6-deoxy-D-glucose; Validamycin A; 2-epi-5-epi-Valiolone; 2-epi-5-epi-Valiolone 7-phosphate; 5-epi-Valiolone 7-phosphate; 5-epi-Valiolone; 2-Keto-5-epi-valiolone; Valienone; Valienone 7-phosphate; Salbostatin; Cetoniacytone A; Validoxylamine A; alpha-D-Sedoheptulopyranose 7-phosphate; Acarbose 7IV-phosphate; 5-epi-Valiolol 7-phosphate; 1-epi-Valienol 7-phosphate; 1,7-Diphospho-1-epi-valienol; NDP-1-epi-valienol 7-phosphate; dTDP-acarviose-7-phosphate; 1-epi-Valienol 1-phosphate; NDP-1-epi-valienol; Salbostatin 6'-phosphate; Validamine 7-phosphate; Validone 7-phosphate; Validoxylamine A 7'-phosphate; 2-Amino-5-epi-valiolone; 2-Aminovalienone; Cetoniacytone B; Validamycin B; Valienol 1-phosphate; GDP-valienol; Valienol 7-phosphate

[Related pathways]
- Pentose phosphate pathway; Amino sugar and nucleotide sugar metabolism
